One subsystem of AGORA2 Escherichia coli P0299438 9, a genome-scale metabolic model of Escherichia coli P0299438 9, version 2.01: 24 reactions and 19 genes.

reaction | equation | compartment | EC | gene rule | PMID
4-amino-4-deoxychorismate synthase | chorismate + L-glutamine => 4-amino-4-deoxychorismate + L-glutamate | cytosol | 2.6.1.85 | 1116044.3.1962_22.peg or 1116044.3.3518_21.peg | -
4-aminobenzoate synthase | 4-amino-4-deoxychorismate => 4-Aminobenzoate + H+ + Pyruvate | cytosol | 4.1.3.38 | 1116044.3.1237.peg | -
dihydropteroate synthase | 2-Amino-4-hydroxy-6-hydroxymethyl-7,8-dihydropteridine + 4-Aminobenzoate => Dihydropteroate + H2O | cytosol | 2.5.1.15 | ECP02994389_RS16935 | -
dihydrofolate synthase | ATP + Dihydropteroate + L-glutamate => ADP + 7,8-Dihydrofolate + H+ + phosphate | cytosol | 6.3.2.12 | 1116044.3.2453_11_19.peg | -
dihydrofolate reductase | 7,8-Dihydrofolate + NADP+ <=> Folate + NADPH | cytosol | 1.5.1.3 | ECP02994389_RS08945 or ECP02994389_RS00180 | -
Dihydrofolate Reductase | 7,8-Dihydrofolate + H+ + NADPH <=> NADP+ + 5,6,7,8-Tetrahydrofolate | cytosol | 1.5.1.3 | 1116044.3.33_12.peg | -
TetrahydrofolateL-glutamate gamma-ligase (ADP-forming) | ATP + L-glutamate + 5,6,7,8-Tetrahydrofolate => ADP + H+ + phosphate + Tetrahydrofolyl-[Glu](2) | cytosol | 6.3.2.17 | 1116044.3.2453_11_19.peg | -
dihydropteroate synthase | 2-Amino-4-hydroxy-6-hydroxymethyl-7,8-dihydropteridine diphosphate + 4-Aminobenzoate => Dihydropteroate + Diphosphate | cytosol | 2.5.1.15 | 1116044.3.3344.peg | -
Folylpolyglutamate Synthetase (10Fthf) | 10-Formyltetrahydrofolate + ATP + 4 L-glutamate => 10-formyltetrahydrofolate-[Glu](5) + ADP + 3 H2O + H+ + phosphate | cytosol | 6.3.2.17 | ECP02994389_RS12520 and ECP02994389_RS12520 | -
alkaline phosphatase (Dihydroneopterin) | 7,8-dihydroneopterin 3-triphosphate(4-) + 3 H2O => Dihydroneopterin + 2 H+ + 3 phosphate | cytosol | 3.1.3.1 | ECP02994389_RS01675 | -
dihydroneopterin aldolase | Dihydroneopterin => 2-Amino-4-hydroxy-6-hydroxymethyl-7,8-dihydropteridine + glycolaldehyde | cytosol | 4.1.2.25 | 1116044.3.3216_7.peg | -
2-amino-4-hydroxy-6-hydroxymethyldihydropteridine diphosphokinase | 2-Amino-4-hydroxy-6-hydroxymethyl-7,8-dihydropteridine + ATP => 2-Amino-4-hydroxy-6-hydroxymethyl-7,8-dihydropteridine diphosphate + AMP + H+ | cytosol | 2.7.6.3 | 1116044.3.131.peg | -
Meso-diaminopimelate D-dehydrogenase | meso-2,6-Diaminoheptanedioate + H2O + NADP+ <=> H+ + L-2-Amino-6-oxopimelate + NADPH + Ammonium | cytosol | 1.4.1.16 | 1116044.3.2972.peg | -
Dihydroneopterin triphosphate pyrophosphatase | 7,8-dihydroneopterin 3-triphosphate(4-) + H2O => Dihydroneopterin monophosphate + H+ + Diphosphate | cytosol | 3.6.1.- | - | -
Dihydroneopterin monophosphate dephosphorylase | Dihydroneopterin monophosphate + H2O => Dihydroneopterin + phosphate | cytosol | 3.6.1.- | - | -
5-Formethyltetrahydrofolate Cyclo-Ligase | 5-formyltetrahydrofolate(2-) + ATP => ADP + 5,10-Methenyltetrahydrofolate + phosphate | cytosol | 6.3.3.2 | ECP02994389_RS15500 | -
Methenyltetrahydrofolate Cyclohydrolase | H2O + 5,10-Methenyltetrahydrofolate <=> 10-Formyltetrahydrofolate + H+ | cytosol | 3.5.4.9 | ECP02994389_RS02575 and ECP02994389_RS02575 | -
formyltetrahydrofolate deformylase | 10-Formyltetrahydrofolate + H2O => Formate + H+ + 5,6,7,8-Tetrahydrofolate | cytosol | 3.5.1.10 | ECP02994389_RS06930 | -
Methylenetetrahydrofolate Dehydrogenase (NADP) | 5,10-Methylenetetrahydrofolate + NADP+ <=> 5,10-Methenyltetrahydrofolate + NADPH | cytosol | 1.5.1.5 | ECP02994389_RS02575 and ECP02994389_RS02575 | -
methylenetetrahydrofolate reductase NADPH2 | 5-Methyltetrahydrofolate + NADP+ <=> 2 H+ + 5,10-Methylenetetrahydrofolate + NADPH | cytosol | 1.5.1.20 | ECP02994389_RS21240 | -
GTP 7, 8-8, 9-Dihydrolase | GTP + H2O => Formamidopyrimidine nucleoside triphosphate | cytosol | 3.5.4.16 | ECP02994389_RS11665 | -
Formamidopyrimidine Nucleoside Triphosphate 7, 8-8, 9-Dihydrolase | Formamidopyrimidine nucleoside triphosphate + H2O => 2,5-Diaminopyrimidine nucleoside triphosphate + Formate + H+ | cytosol | 3.5.4.16 | ECP02994389_RS11665 | -
GTP 7, 8-8, 9-Dihydrolase | 2,5-Diaminopyrimidine nucleoside triphosphate => 2,5-Diamino-6-(5-triphosphoryl-3,4-trihydroxy-2-oxopentyl)- amino-4-oxopyrimidine | cytosol | 3.5.4.16 | ECP02994389_RS11665 | -
2-Amino-4-Hydroxy-6- (Erythro-1, 2, 3-Trihydroxypropyl) Dihydropteridine Triphosphate 7, 8-8, 9-Dihydrolase | 7,8-dihydroneopterin 3-triphosphate(4-) + H2O => 2,5-Diamino-6-(5-triphosphoryl-3,4-trihydroxy-2-oxopentyl)- amino-4-oxopyrimidine | cytosol | 3.5.4.16 | ECP02994389_RS11665 | -

Subsystem: Folate metabolism